Cardiolipin Biosynthesis CL(8:0/12:0/i-15:0/i-15:0) (SMP0227409)

Organism: Homo sapiens
Category: Metabolite Pathway / Metabolic

Description:
Cardiolipin (CL) is an important component of the inner mitochondrial membrane where it constitutes about 20% of the total lipid composition. It is essential for the optimal function of numerous enzymes that are involved in mitochondrial energy metabolism (Wikipedia). Cardiolipin biosynthesis occurs mainly in the mitochondria, but there also exists an alternative synthesis route for CDP-diacylglycerol that takes place in the endoplasmic reticulum. This second route may supplement this pathway. All membrane-localized enzymes are coloured dark green in the image. First, dihydroxyacetone phosphate (or glycerone phosphate) from glycolysis is used by the cytosolic enzyme glycerol-3-phosphate dehydrogenase [NAD(+)] to synthesize sn-glycerol 3-phosphate. Second, the mitochondrial outer membrane enzyme glycerol-3-phosphate acyltransferase esterifies an acyl-group to the sn-1 position of sn-glycerol 3-phosphate to form 1-acyl-sn-glycerol 3-phosphate (lysophosphatidic acid or LPA). Third, the enzyme 1-acyl-sn-glycerol-3-phosphate acyltransferase converts LPA into phosphatidic acid (PA or 1,2-diacyl-sn-glycerol 3-phosphate) by esterifying an acyl-group to the sn-2 position of the glycerol backbone. PA is then transferred to the inner mitochondrial membrane to continue cardiolipin synthesis. Fourth, magnesium-dependent phosphatidate cytidylyltransferase catalyzes the conversion of PA into CDP-diacylglycerol. Fifth, CDP-diacylglycerol--glycerol-3-phosphate 3-phosphatidyltransferase synthesizes phosphatidylglycerophosphate (PGP). Sixth, phosphatidylglycerophosphatase and protein-tyrosine phosphatase dephosphorylates PGP to form phosphatidylglycerol (PG). Last, cardiolipin synthase catalyzes the synthesis of cardiolipin by transferring a phosphatidyl group from a second CDP-diacylglycerol to PG. It requires a divalent metal cation cofactor.

Reactions among these elements:
1. Dihydroxyacetone phosphate + NADH => Glycerol 3-phosphate + NAD; catalyst: Glycerol-3-phosphate dehydrogenase [NAD(+)], cytoplasmic (GPD1)
2. Octanoyl-CoA + Glycerol 3-phosphate => Coenzyme A + LysoPA(8:0/0:0); catalyst: Glycerol-3-phosphate acyltransferase (GPAM)
3. LysoPA(8:0/0:0) + Lauroyl-CoA => Coenzyme A + PA(8:0/12:0); catalyst: 1-Acyl-sn-glycerol-3-phosphate acyltransferase epsilon

Proteins:
Glycerol-3-phosphate dehydrogenase [NAD(+)], cytoplasmic (GPD1, P21695); 1-Acyl-sn-glycerol-3-phosphate acyltransferase epsilon (AGPAT5, Q9NUQ2); Phosphatidate cytidylyltransferase 2 (CDS2, O95674); CDP-diacylglycerol--glycerol-3-phosphate 3-phosphatidyltransferase, mitochondrial (PGS1, Q32NB8); Phosphatidylglycerophosphatase and protein-tyrosine phosphatase 1 (PTPMT1, Q8WUK0); Cardiolipin synthase (CRLS1, Q9UJA2); Glycerol-3-phosphate acyltransferase

Genes in the diagram:
GPAM

Metabolites:
CDP-DG(i-15:0/i-15:0); Coenzyme A; Cytidine monophosphate; Cytidine triphosphate; Dihydroxyacetone phosphate; Glycerol 3-phosphate; Hydrogen Ion; Lauroyl-CoA; LysoPA(8:0/0:0); NAD; NADH; Octanoyl-CoA; PA(8:0/12:0); PG(16:0/16:0); Phosphate; Pyrophosphate; Water

References:
PMID 16678169, PMID 21173190, PMID 22409430, PMID 18238778, PMID 16460752, PMID 24549054, PMID 7772607, PMID 14702039, PMID 17974005